One subsystem of CLaspsy62_BM7 (cristalzucsd/Liberibacter), a genome-scale metabolic model of an organism or community that the file does not name: 4 reactions and 4 genes.

reaction | equation | compartment | EC | gene rule | PMID
4-Hydroxy-L-threonine synthase | H2O + O-Phospho-4-hydroxy-L-threonine -> Phosphate + 4-Hydroxy-L-threonine | unknownCompartment1 | 4.2.3, 4.2.3.1 | VBICanLib130745_0382 | -
Erythrose 4-phosphate dehydrogenase | H2O + NAD+ + D-Erythrose 4-phosphate <-> 2 H+ + NADH + 4-Phospho-D-erythronate | unknownCompartment1 | 1.2.1.72 | - | -
Pyridoxine 5'-phosphate synthase | NAD+ + O-Phospho-4-hydroxy-L-threonine + 1-deoxy-D-xylulose 5-phosphate -> H+ + CO2 + 2 H2O + NADH + Phosphate + Pyridoxine 5'-phosphate | unknownCompartment1 | - | VBICanLib130745_0351 and VBICanLib130745_0307 | -
Pyridoxine 5'-phosphate oxidase | O2 + Pyridoxine 5'-phosphate -> Hydrogen peroxide + Pyridoxal 5'-phosphate | unknownCompartment1 | 1.4.3.5 | VBICanLib130745_1122 | -

Genes: VBICanLib130745_0382, VBICanLib130745_1122, VBICanLib130745_0351, VBICanLib130745_0307

Subsystem: Vitamin B6 Metabolism